Lipopolysaccharide biosynthesis - Brachyspira pilosicoli P43/6/78
KEGG pathway bpip00540
Organism: Brachyspira pilosicoli P43/6/78 (Prokaryotes > Bacteria > Spirochaetota > Brachyspira)
Projected from a reference pathway through KEGG orthologs, so not all of it need apply to this organism.
Only part of this genome's gene assignments is listed here.
Class: Metabolism > Glycan biosynthesis and metabolism

[KDO2-lipid A biosynthesis, Raetz pathway, LpxL-LpxM type (module M00060, partly present)]
1) UDP-N-acetyl-alpha-D-glucosamine => UDP-3-O-(3-hydroxytetradecanoyl)-N-acetylglucosamine. (3R)-3-Hydroxytetradecanoyl-[acyl-carrier protein] + UDP-N-acetyl-alpha-D-glucosamine <=> Acyl-carrier protein + UDP-3-O-(3-hydroxytetradecanoyl)-N-acetylglucosamine (R04567, EC 2.3.1.129). Catalysed by UDP-N-acetylglucosamine acyltransferase: BPP43_11275.
2) UDP-3-O-(3-hydroxytetradecanoyl)-N-acetylglucosamine => UDP-3-O-(3-hydroxytetradecanoyl)-D-glucosamine. UDP-3-O-(3-hydroxytetradecanoyl)-N-acetylglucosamine + H2O <=> UDP-3-O-(3-hydroxytetradecanoyl)-D-glucosamine + Acetate (R04587, EC 3.5.1.108). Catalysed by UDP-3-O-[3-hydroxymyristoyl] N-acetylglucosamine deacetylase: BPP43_11950.
3) UDP-3-O-(3-hydroxytetradecanoyl)-D-glucosamine => UDP-2,3-bis(3-hydroxytetradecanoyl)glucosamine. UDP-3-O-(3-hydroxytetradecanoyl)-D-glucosamine + (3R)-3-Hydroxytetradecanoyl-[acyl-carrier protein] <=> UDP-2,3-bis(3-hydroxytetradecanoyl)glucosamine + Acyl-carrier protein (R04550, EC 2.3.1.191). Catalysed by UDP-3-O-[3-hydroxymyristoyl] glucosamine N-acyltransferase: BPP43_07300.
4) UDP-2,3-bis(3-hydroxytetradecanoyl)glucosamine => Lipid X. Reaction R04549.
5) UDP-2,3-bis(3-hydroxytetradecanoyl)glucosamine + Lipid X => Lipid A disaccharide. UDP-2,3-bis(3-hydroxytetradecanoyl)glucosamine + Lipid X <=> UDP + Lipid A disaccharide (R04606, EC 2.4.1.182). Catalysed by lipid-A-disaccharide synthase: BPP43_11280.
6) Lipid A disaccharide => 2,3,2'3'-Tetrakis(3-hydroxytetradecanoyl)-D-glucosaminyl-1,6-beta-D-glucosamine 1,4'-bisphosphate. Reaction R04657.
7) 2,3,2'3'-Tetrakis(3-hydroxytetradecanoyl)-D-glucosaminyl-1,6-beta-D-glucosamine 1,4'-bisphosphate => 3-Deoxy-D-manno-octulosonyl-lipid IV(A). 2,3,2'3'-Tetrakis(3-hydroxytetradecanoyl)-D-glucosaminyl-1,6-beta-D-glucosamine 1,4'-bisphosphate + CMP-3-deoxy-D-manno-octulosonate <=> 3-Deoxy-D-manno-octulosonyl-lipid IV(A) + CMP (R04658, EC 2.4.99.12). Catalysed by 3-deoxy-D-manno-octulosonic-acid transferase: BPP43_11740.
8) 3-Deoxy-D-manno-octulosonyl-lipid IV(A) => KDO2-lipid IVA. 3-Deoxy-D-manno-octulosonyl-lipid IV(A) + CMP-3-deoxy-D-manno-octulosonate <=> KDO2-lipid IVA + CMP (R05074, EC 2.4.99.13). Catalysed by 3-deoxy-D-manno-octulosonic-acid transferase: BPP43_11740.
9) KDO2-lipid IVA => Lauroyl-KDO2-lipid IV(A). Dodecanoyl-[acyl-carrier protein] + KDO2-lipid IVA <=> Lauroyl-KDO2-lipid IV(A) + Acyl-carrier protein (R05146, EC 2.3.1.241). Catalysed by Kdo2-lipid IVA lauroyltransferase/acyltransferase: BPP43_10975.
10) Lauroyl-KDO2-lipid IV(A) => KDO2-lipid A. Reaction R05075.

[Further reactions]
- Octadecanoyl-[acyl-carrier protein] + H. pylori KDO2-lipid IVA <=> Stearoyl-KDO2-lipid IVA + Acyl-carrier protein (R12193, EC 2.3.1.-). Catalysed by Kdo2-lipid IVA lauroyltransferase/acyltransferase: BPP43_10975.
- 3-Deoxy-D-manno-octulosonyl-lipid IV(A) + CMP-3-deoxy-D-manno-octulosonate <=> Di[3-deoxy-D-manno-octulosonyl]-lipid IV(A) + CMP (R06285, EC 2.4.99.13). Catalysed by 3-deoxy-D-manno-octulosonic-acid transferase: BPP43_11740.

[Other genes on the map]
- BPP43_00645: putative ADP-heptose:LPS heptosyltransferase II [K02843; EC 2.4.99.24]
- BPP43_02505: lipopolysaccharide heptosyltransferase II [K02843; EC 2.4.99.24]
- BPP43_11830: ADP-heptose-LPS-heptosyltransferase II [K02843; EC 2.4.99.24]
